Unknown_SEED_model (yw595/SEED): Reactions with no subsystem (part 3 of 3)
Organism: Escherichia coli B41
439 reactions and 277 genes.

- H2O + phosphatidylethanolamine dihexadec-9enoyl <-> H+ + hexadecenoate + 1-Acyl-sn-glycero-3-phosphoethanolamine hexadec-9-enoyl in the cytosol. Phospholipase A2 (phosphatidylethanolamine, n-C16:1) (periplasm) (EC 3.1.1.4), encoded by peg.4969.
- H2O + Phosphatidylglycerol dihexadec-9-enoyl <-> H+ + hexadecenoate + 1-Acyl-sn-glycero-3-phosphoglycerol hexadec-9-enoyl in the cytosol. Phospholipase A2 (phosphatidylglycerol, n-C16:1) (periplasm) (EC 3.1.1.4), encoded by peg.4969.
- NADPH + H+ + 12-methyl-3-oxo-tetra-decanoyl-ACP <-> NADP + 12-methyl-3-hydroxy-tetra-decanoyl-ACP in the cytosol. 12-methyl-3-oxo-tetra-decanoyl-ACP:NADP+ oxidoreductase (EC 1.1.1.0), encoded by (peg.2026) or (peg.3103) or (peg.561).
- 12-methyl-3-hydroxy-tetra-decanoyl-ACP <-> H2O + 12-methyl-trans-tetra-dec-2-enoyl-ACP in the cytosol. 12-methyl-3-hydroxy-tetra-decanoyl-ACP hydro-lyase (EC 4.2.1.0), encoded by peg.972.
- NADH + H+ + 12-methyl-trans-tetra-dec-2-enoyl-ACP <-> NAD + 12-methyl-tetra-decanoyl-ACP in the cytosol. 12-methyl-trans-tetra-dec-2-enoyl-ACP:NAD+ oxidoreductase (A-specific) (EC 1.3.1.0), encoded by peg.2217.
- NADPH + H+ + 15-methyl-3-oxo-hexa-decanoyl-ACP <-> NADP + 15-methyl-3-hydroxy-hexa-decanoyl-ACP in the cytosol. 15-methyl-3-oxo-hexa-decanoyl-ACP:NADP+ oxidoreductase (EC 1.1.1.0), encoded by (peg.2026) or (peg.3103) or (peg.561).
- 15-methyl-3-hydroxy-hexa-decanoyl-ACP <-> H2O + 15-methyl-trans-hexa-dec-2-enoyl-ACP in the cytosol. 15-methyl-3-hydroxy-hexa-decanoyl-ACP hydro-lyase (EC 4.2.1.0), encoded by peg.972.
- NADH + H+ + 15-methyl-trans-hexa-dec-2-enoyl-ACP <-> NAD + 15-methyl-hexa-decanoyl-ACP in the cytosol. 15-methyl-trans-hexa-dec-2-enoyl-ACP:NAD+ oxidoreductase (A-specific) (EC 1.3.1.0), encoded by peg.2217.
- ATP + 1,2-Diacyl-sn-glycerol ditetradec-7-enoyl <-> ADP + 1,2-ditetradec-7-enoyl-sn-glycerol 3-phosphate in the cytosol. diacylglycerol kinase (n-C14:1) (EC 2.7.1.107), encoded by peg.382.
- CTP + 1,2-ditetradec-7-enoyl-sn-glycerol 3-phosphate <-> PPi + CDP-1,2-ditetradec-7-enoylglycerol in the cytosol. CDP-diacylglycerol synthetase (n-C14:1) (EC 2.7.7.41), encoded by (peg.967) or (peg.2317).
- L-Serine + CDP-1,2-ditetradec-7-enoylglycerol <-> CMP + H+ + phosphatidylserine ditetradec-7-enoyl in the cytosol. Phosphatidylserine syntase (n-C14:1) (EC 2.7.8.8), encoded by peg.3601.
- 2 H+ + phosphatidylserine ditetradec-7-enoyl <-> CO2 + phosphatidylethanolamine ditetradec-7-enoyl in the cytosol. Phosphatidylserine decarboxylase (n-C14:1) (EC 4.1.1.65), encoded by peg.512.
- H2O + CDP-1,2-ditetradec-7-enoylglycerol <-> CMP + 1,2-ditetradec-7-enoyl-sn-glycerol 3-phosphate in the cytosol. CDP-Diacylglycerol pyrophostatase (n-C14:1) (EC 3.6.1.26), encoded by peg.257.
- NADPH + H+ + 9-methyl-3-oxo-decanoyl-ACP <-> NADP + 9-methyl-3-hydroxy-decanoyl-ACP in the cytosol. 9-methyl-3-oxo-decanoyl-ACP:NADP+ oxidoreductase (EC 1.1.1.0), encoded by (peg.2026) or (peg.3103) or (peg.561).
- 9-methyl-3-hydroxy-decanoyl-ACP <-> H2O + 9-methyl-trans-dec-2-enoyl-ACP in the cytosol. 9-methyl-3-hydroxy-decanoyl-ACP hydro-lyase (EC 4.2.1.0), encoded by peg.972.
- NADH + H+ + 9-methyl-trans-dec-2-enoyl-ACP <-> NAD + 9-methyl-decanoyl-ACP in the cytosol. 9-methyl-trans-dec-2-enoyl-ACP:NAD+ oxidoreductase (A-specific) (EC 1.3.1.0), encoded by peg.2217.
- NADPH + H+ + 10-methyl-3-oxo-undecanoyl-ACP <-> NADP + 10-methyl-3-hydroxy-undecanoyl-ACP in the cytosol. 10-methyl-3-oxo-undecanoyl-ACP:NADP+ oxidoreductase (EC 1.1.1.0), encoded by (peg.2026) or (peg.3103) or (peg.561).
- 10-methyl-3-hydroxy-undecanoyl-ACP <-> H2O + 10-methyl-trans-undec-2-enoyl-ACP in the cytosol. 10-methyl-3-hydroxy-undecanoyl-ACP hydro-lyase (EC 4.2.1.0), encoded by peg.972.
- NADH + H+ + 10-methyl-trans-undec-2-enoyl-ACP <-> NAD + 10-methyl-undecanoyl-ACP in the cytosol. 10-methyl-trans-undec-2-enoyl-ACP:NAD+ oxidoreductase (A-specific) (EC 1.3.1.0), encoded by peg.2217.
- NADPH + H+ + 12-methyl-3-oxo-tridecanoyl-ACP <-> NADP + 12-methyl-3-hydroxy-tridecanoyl-ACP in the cytosol. 12-methyl-3-oxo-tridecanoyl-ACP:NADP+ oxidoreductase (EC 1.1.1.0), encoded by (peg.2026) or (peg.3103) or (peg.561).
- 12-methyl-3-hydroxy-tridecanoyl-ACP <-> H2O + 12-methyl-trans-tridec-2-enoyl-ACP in the cytosol. 12-methyl-3-hydroxy-tridecanoyl-ACP hydro-lyase (EC 4.2.1.0), encoded by peg.972.
- NADH + H+ + 12-methyl-trans-tridec-2-enoyl-ACP <-> NAD + 12-methyl-tridecanoyl-ACP in the cytosol. 12-methyl-trans-tridec-2-enoyl-ACP:NAD+ oxidoreductase (A-specific) (EC 1.3.1.0), encoded by peg.2217.
- NADPH + H+ + 13-methyl-3-oxo-tetra-decanoyl-ACP <-> NADP + 13-methyl-3-hydroxy-tetra-decanoyl-ACP in the cytosol. 13-methyl-3-oxo-tetra-decanoyl-ACP:NADP+ oxidoreductase (EC 1.1.1.0), encoded by (peg.2026) or (peg.3103) or (peg.561).
- 13-methyl-3-hydroxy-tetra-decanoyl-ACP <-> H2O + 13-methyl-trans-tetra-dec-2-enoyl-ACP in the cytosol. 13-methyl-3-hydroxy-tetra-decanoyl-ACP hydro-lyase (EC 4.2.1.0), encoded by peg.972.
- NADH + H+ + 13-methyl-trans-tetra-dec-2-enoyl-ACP <-> NAD + 13-methyl-tetra-decanoyl-ACP in the cytosol. 13-methyl-trans-tetra-dec-2-enoyl-ACP:NAD+ oxidoreductase (A-specific) (EC 1.3.1.0), encoded by peg.2217.
- NADPH + H+ + 10-methyl-3-oxo-dodecanoyl-ACP <-> NADP + 10-methyl-3-hydroxy-dodecanoyl-ACP in the cytosol. 10-methyl-3-oxo-dodecanoyl-ACP:NADP+ oxidoreductase (EC 1.1.1.0), encoded by (peg.2026) or (peg.3103) or (peg.561).
- 10-methyl-3-hydroxy-dodecanoyl-ACP <-> H2O + 10-methyl-trans-dodec-2-enoyl-ACP in the cytosol. 10-methyl-3-hydroxy-dodecanoyl-ACP hydro-lyase (EC 4.2.1.0), encoded by peg.972.
- NADH + H+ + 10-methyl-trans-dodec-2-enoyl-ACP <-> NAD + 10-methyl-dodecanoyl-ACP in the cytosol. 10-methyl-trans-dodec-2-enoyl-ACP:NAD+ oxidoreductase (A-specific) (EC 1.3.1.0), encoded by peg.2217.
- ATP + 1,2-Diacyl-sn-glycerol didodecanoyl <-> ADP + 1,2-didodecanoyl-sn-glycerol 3-phosphate in the cytosol. diacylglycerol kinase (n-C12:0) (EC 2.7.1.107), encoded by peg.382.
- H2O + CDP-1,2-didodecanoylglycerol <-> CMP + 1,2-didodecanoyl-sn-glycerol 3-phosphate in the cytosol. CDP-Diacylglycerol pyrophostatase (n-C12:0) (EC 3.6.1.26), encoded by peg.257.
- CTP + 1,2-didodecanoyl-sn-glycerol 3-phosphate <-> PPi + CDP-1,2-didodecanoylglycerol in the cytosol. CDP-diacylglycerol synthetase (n-C12:0) (EC 2.7.7.41), encoded by (peg.967) or (peg.2317).
- L-Serine + CDP-1,2-didodecanoylglycerol <-> CMP + H+ + phosphatidylserine didodecanoyl in the cytosol. Phosphatidylserine syntase (n-C12:0) (EC 2.7.8.8), encoded by peg.3601.
- 2 H+ + phosphatidylserine didodecanoyl <-> CO2 + phosphatidylethanolamine didodecanoyl in the cytosol. Phosphatidylserine decarboxylase (n-C12:0) (EC 4.1.1.65), encoded by peg.512.
- NADPH + H+ + 8-methyl-3-oxo-nonanoyl-ACP <-> NADP + 8-methyl-3-hydroxy-nonanoyl-ACP in the cytosol. 8-methyl-3-oxo-nonanoyl-ACP:NADP+ oxidoreductase (EC 1.1.1.0), encoded by (peg.2026) or (peg.3103) or (peg.561).
- 8-methyl-3-hydroxy-nonanoyl-ACP <-> H2O + 8-methyl-trans-non-2-enoyl-ACP in the cytosol. 8-methyl-3-hydroxy-nonanoyl-ACP hydro-lyase (EC 4.2.1.0), encoded by peg.972.
- NADH + H+ + 8-methyl-trans-non-2-enoyl-ACP <-> NAD + 8-methyl-nonanoyl-ACP in the cytosol. 8-methyl-trans-non-2-enoyl-ACP:NAD+ oxidoreductase (A-specific) (EC 1.3.1.0), encoded by peg.2217.
- H2O + CDP-1,2-dioctadec-11-enoylglycerol <-> CMP + 1,2-dioctadec-11-enoyl-sn-glycerol 3-phosphate in the cytosol. CDP-Diacylglycerol pyrophostatase (n-C18:1) (EC 3.6.1.26), encoded by peg.257.
- CTP + 1,2-dioctadec-11-enoyl-sn-glycerol 3-phosphate <-> PPi + CDP-1,2-dioctadec-11-enoylglycerol in the cytosol. CDP-diacylglycerol synthetase (n-C18:1) (EC 2.7.7.41), encoded by (peg.967) or (peg.2317).
- L-Serine + CDP-1,2-dioctadec-11-enoylglycerol <-> CMP + H+ + phosphatidylserine dioctadec-11-enoyl in the cytosol. Phosphatidylserine syntase (n-C18:1) (EC 2.7.8.8), encoded by peg.3601.
- 2 H+ + phosphatidylserine dioctadec-11-enoyl <-> CO2 + phosphatidylethanolamine dioctadec-11-enoyl in the cytosol. Phosphatidylserine decarboxylase (n-C18:1) (EC 4.1.1.65), encoded by peg.512.
- ATP + 1,2-Diacyl-sn-glycerol dioctadec-11-enoyl <-> ADP + 1,2-dioctadec-11-enoyl-sn-glycerol 3-phosphate in the cytosol. diacylglycerol kinase (n-C18:1) (EC 2.7.1.107), encoded by peg.382.
- NADPH + H+ + 8-methyl-3-oxo-decanoyl-ACP <-> NADP + 8-methyl-3-hydroxy-decanoyl-ACP in the cytosol. 8-methyl-3-oxo-decanoyl-ACP:NADP+ oxidoreductase (EC 1.1.1.0), encoded by (peg.2026) or (peg.3103) or (peg.561).
- 8-methyl-3-hydroxy-decanoyl-ACP <-> H2O + 8-methyl-trans-dec-2-enoyl-ACP in the cytosol. 8-methyl-3-hydroxy-decanoyl-ACP hydro-lyase (EC 4.2.1.0), encoded by peg.972.
- NADH + H+ + 8-methyl-trans-dec-2-enoyl-ACP <-> NAD + 8-methyl-decanoyl-ACP in the cytosol. 8-methyl-trans-dec-2-enoyl-ACP:NAD+ oxidoreductase (A-specific) (EC 1.3.1.0), encoded by peg.2217.
- NADPH + H+ + 4-methyl-3-oxo-hexanoyl-ACP <-> NADP + 4-methyl-3-hydroxy-hexanoyl-ACP in the cytosol. 4-methyl-3-oxo-hexanoyl-ACP:NADP+ oxidoreductase (EC 1.1.1.0), encoded by (peg.2026) or (peg.3103) or (peg.561).
- 4-methyl-3-hydroxy-hexanoyl-ACP <-> H2O + 4-methyl-trans-hex-2-enoyl-ACP in the cytosol. 4-methyl-3-hydroxy-hexanoyl-ACP hydro-lyase (EC 4.2.1.0), encoded by peg.972.
- NADH + H+ + 4-methyl-trans-hex-2-enoyl-ACP <-> NAD + 4-methyl-hexanoyl-ACP in the cytosol. 4-methyl-trans-hex-2-enoyl-ACP:NAD+ oxidoreductase (A-specific) (EC 1.3.1.0), encoded by peg.2217.
- NADPH + H+ + 14-methyl-3-oxo-pentadecanoyl-ACP <-> NADP + 14-methyl-3-hydroxy-pentadecanoyl-ACP in the cytosol. 14-methyl-3-oxo-pentadecanoyl-ACP:NADP+ oxidoreductase (EC 1.1.1.0), encoded by (peg.2026) or (peg.3103) or (peg.561).
- 14-methyl-3-hydroxy-pentadecanoyl-ACP <-> H2O + 14-methyl-trans-pentadec-2-enoyl-ACP in the cytosol. 14-methyl-3-hydroxy-pentadecanoyl-ACP hydro-lyase (EC 4.2.1.0), encoded by peg.972.
- NADH + H+ + 14-methyl-trans-pentadec-2-enoyl-ACP <-> NAD + 14-methyl-pentadecanoyl-ACP in the cytosol. 14-methyl-trans-pentadec-2-enoyl-ACP:NAD+ oxidoreductase (A-specific) (EC 1.3.1.0), encoded by peg.2217.
- NADPH + H+ + 7-methyl-3-oxo-octanoyl-ACP <-> NADP + 7-methyl-3-hydroxy-octanoyl-ACP in the cytosol. 7-methyl-3-oxo-octanoyl-ACP:NADP+ oxidoreductase (EC 1.1.1.0), encoded by (peg.2026) or (peg.3103) or (peg.561).
- 7-methyl-3-hydroxy-octanoyl-ACP <-> H2O + 7-methyl-trans-oct-2-enoyl-ACP in the cytosol. 7-methyl-3-hydroxy-octanoyl-ACP hydro-lyase (EC 4.2.1.0), encoded by peg.972.
- NADH + H+ + 7-methyl-trans-oct-2-enoyl-ACP <-> NAD + 7-methyl-octanoyl-ACP in the cytosol. 7-methyl-trans-oct-2-enoyl-ACP:NAD+ oxidoreductase (A-specific) (EC 1.3.1.0), encoded by peg.2217.
- NADPH + H+ + 6-methyl-3-oxo-octanoyl-ACP <-> NADP + 6-methyl-3-hydroxy-octanoyl-ACP in the cytosol. 6-methyl-3-oxo-octanoyl-ACP:NADP+ oxidoreductase (EC 1.1.1.0), encoded by (peg.2026) or (peg.3103) or (peg.561).
- 6-methyl-3-hydroxy-octanoyl-ACP <-> H2O + 6-methyl-trans-oct-2-enoyl-ACP in the cytosol. 6-methyl-3-hydroxy-octanoyl-ACP hydro-lyase (EC 4.2.1.0), encoded by peg.972.
- NADH + H+ + 6-methyl-trans-oct-2-enoyl-ACP <-> NAD + 6-methyl-octanoyl-ACP in the cytosol. 6-methyl-trans-oct-2-enoyl-ACP:NAD+ oxidoreductase (A-specific) (EC 1.3.1.0), encoded by peg.2217.
- NADPH + H+ + 11-methyl-3-oxo-dodecanoyl-ACP <-> NADP + 11-methyl-3-hydroxy-dodecanoyl-ACP in the cytosol. 11-methyl-3-oxo-dodecanoyl-ACP:NADP+ oxidoreductase (EC 1.1.1.0), encoded by (peg.2026) or (peg.3103) or (peg.561).
- 11-methyl-3-hydroxy-dodecanoyl-ACP <-> H2O + 11-methyl-trans-dodec-2-enoyl-ACP in the cytosol. 11-methyl-3-hydroxy-dodecanoyl-ACP hydro-lyase (EC 4.2.1.0), encoded by peg.972.
- NADH + H+ + 11-methyl-trans-dodec-2-enoyl-ACP <-> NAD + 11-methyl-dodecanoyl-ACP in the cytosol. 11-methyl-trans-dodec-2-enoyl-ACP:NAD+ oxidoreductase (A-specific) (EC 1.3.1.0), encoded by peg.2217.
- H2O + CDP-1,2-dihexadec-9-enoylglycerol <-> CMP + 1,2-dihexadec-9-enoyl-sn-glycerol 3-phosphate in the cytosol. CDP-Diacylglycerol pyrophostatase (n-C16:1) (EC 3.6.1.26), encoded by peg.257.
- ATP + 1,2-Diacyl-sn-glycerol dihexadec-9-enoyl <-> ADP + 1,2-dihexadec-9-enoyl-sn-glycerol 3-phosphate in the cytosol. diacylglycerol kinase (n-C16:1) (EC 2.7.1.107), encoded by peg.382.
- CTP + 1,2-dihexadec-9-enoyl-sn-glycerol 3-phosphate <-> PPi + CDP-1,2-dihexadec-9-enoylglycerol in the cytosol. CDP-diacylglycerol synthetase (n-C16:1) (EC 2.7.7.41), encoded by (peg.967) or (peg.2317).
- L-Serine + CDP-1,2-dihexadec-9-enoylglycerol <-> CMP + H+ + phosphatidylserine dihexadec-9-enoyl in the cytosol. Phosphatidylserine syntase (n-C16:1) (EC 2.7.8.8), encoded by peg.3601.
- 2 H+ + phosphatidylserine dihexadec-9-enoyl <-> CO2 + phosphatidylethanolamine dihexadec-9enoyl in the cytosol. Phosphatidylserine decarboxylase (n-C16:1) (EC 4.1.1.65), encoded by peg.512.
- NADPH + H+ + 6-methyl-3-oxo-heptanoyl-ACP <-> NADP + 6-methyl-3-hydroxy-heptanoyl-ACP in the cytosol. 6-methyl-3-oxo-heptanoyl-ACP:NADP+ oxidoreductase (EC 1.1.1.0), encoded by (peg.2026) or (peg.3103) or (peg.561).
- 6-methyl-3-hydroxy-heptanoyl-ACP <-> H2O + 6-methyl-trans-hept-2-enoyl-ACP in the cytosol. 6-methyl-3-hydroxy-heptanoyl-ACP hydro-lyase (EC 4.2.1.0), encoded by peg.972.
- NADH + H+ + 6-methyl-trans-hept-2-enoyl-ACP <-> NAD + 6-methyl-heptanoyl-ACP in the cytosol. 6-methyl-trans-hept-2-enoyl-ACP:NAD+ oxidoreductase (A-specific) (EC 1.3.1.0), encoded by peg.2217.
- NADPH + H+ + 3-Oxooctodecanoyl-ACP <-> NADP + 3-Hydroxyoctodecanoyl-ACP in the cytosol. 3-Hydroxyoctodecanoyl-ACP:NADP+ oxidoreductase (EC 1.1.1.0), encoded by (peg.2026) or (peg.3103) or (peg.561).
- 3-Hydroxyoctodecanoyl-ACP <-> H2O + trans-Octodec-2-enoyl-ACP in the cytosol. trans-Octodec-2-enoyl-ACP hydro-lyase (EC 4.2.1.0), encoded by peg.972.
- NADH + H+ + trans-Octodec-2-enoyl-ACP <-> NAD + Octodecanoyl-ACP in the cytosol. trans-Octodec-2-enoyl-ACP:NAD+ oxidoreductase (A-specific) (EC 1.3.1.0), encoded by peg.2217.
- NADPH + H+ + 5-methyl-3-oxo-hexanoyl-ACP <-> NADP + 5-methyl-3-hydroxy-hexanoyl-ACP in the cytosol. 5-methyl-3-oxo-hexanoyl-ACP:NADP+ oxidoreductase (EC 1.1.1.0), encoded by (peg.2026) or (peg.3103) or (peg.561).
- 5-methyl-3-hydroxy-hexanoyl-ACP <-> H2O + 5-methyl-trans-hex-2-enoyl-ACP in the cytosol. 5-methyl-3-hydroxy-hexanoyl-ACP hydro-lyase (EC 4.2.1.0), encoded by peg.972.
- NADH + H+ + 5-methyl-trans-hex-2-enoyl-ACP <-> NAD + 5-methyl-hexanoyl-ACP in the cytosol. 5-methyl-trans-hex-2-enoyl-ACP:NAD+ oxidoreductase (A-specific) (EC 1.3.1.0), encoded by peg.2217.
- NADPH + H+ + 4-methyl-3-oxo-pentanoyl-ACP <-> NADP + 4-methyl-3-hydroxy-pentanoyl-ACP in the cytosol. 4-methyl-3-oxo-pentanoyl-ACP:NADP+ oxidoreductase (EC 1.1.1.0), encoded by (peg.2026) or (peg.3103) or (peg.561).
- 4-methyl-3-hydroxy-pentanoyl-ACP <-> H2O + 4-methyl-trans-pent-2-enoyl-ACP in the cytosol. 4-methyl-3-hydroxy-pentanoyl-ACP hydro-lyase (EC 4.2.1.0), encoded by peg.972.
- NADH + H+ + 4-methyl-trans-pent-2-enoyl-ACP <-> NAD + 4-methyl-pentanoyl-ACP in the cytosol. 4-methyl-trans-pent-2-enoyl-ACP:NAD+ oxidoreductase (A-specific) (EC 1.3.1.0), encoded by peg.2217.
- L-Serine + CDP-1,2-diisoheptadecanoylglycerol <-> CMP + H+ + Diisoheptadecanoylphosphatidylserine in the cytosol. isoheptadecanoyl-CDPdiacylglycerol-serine O-phosphatidyltransferase (EC 2.7.8.8), encoded by peg.3601.
- 2 H+ + Diisoheptadecanoylphosphatidylserine <-> CO2 + Diisoheptadecanoylphosphatidylethanolamine in the cytosol. isoheptadecanoyl-phosphatidylserine decarboxylase (EC 4.1.1.65), encoded by peg.512.
- Acetyl-CoA + Maltose <-> CoA + Acetyl-maltose in the cytosol. Acetyl-CoA:maltose O-acetyltransferase (EC 2.3.1.79), encoded by peg.1339.
- H2O + LACT <-> D-Glucose + Galactose in the cytosol. Lactose galactohydrolase (EC 3.2.1.23), encoded by peg.1224.
- D-Glucose <-> D-Fructose in the cytosol. xylose isomerase (EC 5.3.1.5), encoded by peg.4710.
- ATP + D-Fructose <-> ADP + D-fructose-6-phosphate in the cytosol. ATP:D-fructose 6-phosphotransferase (EC 2.7.1.1), encoded by peg.215.
- NAD + D-mannitol-1-phosphate <-> NADH + H+ + D-fructose-6-phosphate in the cytosol. D-Mannitol-1-phosphate:NAD+ 5-oxidoreductase (EC 1.1.1.17), encoded by peg.4748.
- D-glucose-6-phosphate <-> D-fructose-6-phosphate in the cytosol. D-Glucose-6-phosphate ketol-isomerase (EC 5.3.1.9), encoded by peg.361.
- D-mannose-6-phosphate <-> D-fructose-6-phosphate in the cytosol. D-Mannose-6-phosphate ketol-isomerase (EC 5.3.1.8), encoded by peg.2570.
- H2O + cellobiose 6-phoshate <-> D-Glucose + D-glucose-6-phosphate in the cytosol. 6-Phospho-beta-D-glucosyl-(1,4)-D-gluxose glucohydrolase (EC 3.2.1.86), encoded by (peg.4878) or (peg.3894).
- Maltose + Maltohexaose <-> D-Glucose + Maltoheptaose in the cytosol. Amylomaltase (maltohexaose) (EC 2.4.1.25), encoded by peg.4543.
- Phosphate + H+ + Maltoheptaose <-> Glucose-1-phosphate + Maltohexaose in the cytosol. Maltodextrin phosphorylase (maltoheptaose), encoded by peg.4544.
- Phosphate + H+ + Maltopentaose <-> Glucose-1-phosphate + Maltotetraose in the cytosol. Maltodextrin phosphorylase (maltopentaose), encoded by peg.4544.
- Phosphate + H+ + Glycogen <-> Glucose-1-phosphate + glycogen(n-1) in the cytosol. cpd00155 phosphorylase, encoded by (peg.4544) or (peg.4555).
- Phosphate + H+ + Maltohexaose <-> Glucose-1-phosphate + Maltopentaose in the cytosol. Maltodextrin phosphorylase (maltohexaose), encoded by peg.4544.
- ADPglucose + glycogen(n-1) <-> ADP + Glycogen in the cytosol. glycogen synthase (ADPGlc) (EC 2.4.1.21), encoded by peg.4556.
- H2O + Salicin-6P <-> D-glucose-6-phosphate + Saligenin in the cytosol. Salicin 6-phosphate glucohydrolase (EC 3.2.1.86), encoded by (peg.4878) or (peg.3894).
- H2O + Arbutin-6P <-> D-glucose-6-phosphate + Quinol in the cytosol. Arbutin 6-phosphate glucohydrolase (EC 3.2.1.86), encoded by (peg.4878) or (peg.3894).
- H2O [cytosol] + ATP [cytosol] + 2 Citrate [extracellular] + fe3 [extracellular] <-> ADP [cytosol] + Phosphate [cytosol] + H+ [cytosol] + 2 Citrate [cytosol] + fe3 [cytosol]. iron (III) dicitrate transport via ABC system, encoded by peg.662 and peg.664 and peg.666 and peg.667.
- Citrate <-> Isocitrate in the cytosol. citrate hydro-lyase (EC 4.2.1.3), encoded by peg.907.
- ATP + H2CO3 + AIR <-> ADP + Phosphate + H+ + 5'-Phosphoribosyl-4-carboxy-5-aminoimidazole in the cytosol. NCAIR synthetase and NCAIR mutase, encoded by peg.1364 and peg.1365.
- NADPH + 2 O2 + 2 NO <-> NADP + H+ + 2 Nitrate in the cytosol. nitric oxide, NADPH2:oxygen oxidoreductase (EC 1.14.12.17), encoded by peg.3567.
- NADH + 2 O2 + 2 NO <-> NAD + H+ + 2 Nitrate in the cytosol. nitric oxide, NAD(P)H2:oxygen oxidoreductase (EC 1.14.12.17), encoded by peg.3567.
- H2O + 1,3-Bisphospho-D-glycerate <-> Phosphate + 2 H+ + 3-Phosphoglycerate in the cytosol. 3-Phospho-D-glyceroyl phosphate phosphohydrolase (EC 3.6.1.7), encoded by peg.1894.
- NAD + TTP <-> NADP + dTDP in the cytosol. NAD kinase (dTTP) (EC 2.7.1.23), encoded by peg.3627.
- NADPH + H+ + 2,5-diketo-D-gluconate <-> NADP + 2-Dehydro-L-gulonate in the cytosol. 2,5-diketo-D-gluconate reductase (EC 1.1.1.-, 1.1.1.274), encoded by peg.4133 and peg.995.
- NADH + H+ + 2-C-methyl-D-erythritol2-4-cyclodiphosphate <-> H2O + NAD + 1-Hydroxy-2-methyl-2-butenyl 4-diphosphate in the cytosol. MECDPDH, encoded by peg.3526.
- H+ + Tartrate <-> CO2 + Glycerate in the cytosol. (R,R)-Tartrate carboxy-lyase (EC 4.1.1.73), encoded by peg.2766.
- dATP + GMP <-> GDP + dADP in the cytosol. guanylate kinase (GMP:dATP) (EC 2.7.4.8), encoded by (peg.4800) or (peg.444).
- UDP-glucose + inner core oligosaccharide lipid A <-> UDP + glucosyl-inner core oligosaccharide lipid A in the cytosol. glucosyltransferase I (LPS core synthesis) (EC 2.4.1.-), encoded by peg.4781.
- UDP-glucose + glucosyl-inner core oligosaccharide lipid A <-> UDP + galactosyl-glucosyl-inner core oligosaccharide lipid A in the cytosol. galactosyltransferase I (LPS core synthesis) (EC 2.4.1.-), encoded by peg.4777 and peg.4778.
- UDP-glucose + galactosyl-glucosyl-inner core oligosaccharide lipid A <-> UDP + glucosyl-galactosyl-glucosyl-inner core oligosaccharide lipid A in the cytosol. glucosyltransferase II (LPS core synthesis) (EC 2.4.1.-), encoded by peg.4776 and peg.4779.
- UDP-glucose + glucosyl-galactosyl-glucosyl-inner core oligosaccharide lipid A <-> UDP + glucosyl-glucosyl-galactosyl-glucosyl-inner core oligosaccharide lipid A in the cytosol. glucosyltransferase III (LPS core synthesis) (EC 2.4.1.-), encoded by peg.4775.
- ADP-L-glycero-D-manno-heptose + glucosyl-glucosyl-galactosyl-glucosyl-inner core oligosaccharide lipid A <-> ADP + core oligosaccharide lipid A in the cytosol. heptosyltransferase IV (LPS core synthesis) (EC 2.4.1.56), encoded by peg.4772.
- 24 UDP-N-acetylglucosamine + Palmitoyllipoteichoic acid (n=24), linked, unsubstituted <-> 24 UDP + Palmitoyllipoteichoic acid (n=24), linked, N-acetyl-D-glucosamine in the cytosol. palmitoyl-lipoteichoic acid synthesis (n=24), linked, N-acetylglucosamine substituted (EC 2.7.8.-), encoded by peg.4934.
- 24 UDP-N-acetylglucosamine + Myristoyllipoteichoic acid (n=24), linked, unsubstituted <-> 24 UDP + Myristoyllipoteichoic acid (n=24), linked, N-acetyl-D-glucosamine in the cytosol. myristoyl-lipoteichoic acid synthesis (n=24), linked, N-acetylglucosamine substituted (EC 2.7.8.-), encoded by peg.4934.
- ATP + NH3 + Undecaprenyl-diphospho-N-acetylmuramoyl--N-acetylglucosamine-L-ala-D-glu-meso-2-6-diaminopimeloyl-D-ala-D-ala <-> ADP + Phosphate + H+ + Undecaprenyl-diphospho-N-acetylmuramoyl-(N-acetylglucosamine)-L-alanyl-D-glutaminyl-meso-2,6-diaminopimeloyl-D-alanyl-D-alanine in the cytosol. Undecaprenyl-diphospho-N-acetylmuramoyl-(N-acetylglucosamine)- (EC 6.3.1.2), encoded by peg.202.
- <-> Protein biosynthesis in the cytosol. Protein biosynthesis, encoded by (peg.1173 and peg.1174 and peg.1361 and peg.1508 and peg.1815 and peg.1854 and peg.2022 and peg.2594 and peg.2676 and peg.2677 and peg.2679 and peg.2680 and peg.2682 and peg.277 and peg.2835 and peg.2846 and peg.3079 and peg.317 and peg.318 and peg.319 and peg.3367 and peg.3525 and peg.3618 and peg.3621 and peg.3676 and peg.3881 and peg.4184 and peg.4293 and peg.4315 and peg.4316 and peg.4360 and peg.4361 and peg.4411 and peg.4417 and peg.4419 and peg.4420 and peg.4421 and peg.4422 and peg.4424 and peg.4425 and peg.4426 and peg.4427 and peg.4428 and peg.4429 and peg.4430 and peg.4431 and peg.4432 and peg.4433 and peg.4434 and peg.4435 and peg.4436 and peg.4437 and peg.4438 and peg.4439 and peg.4440 and peg.4441 and peg.4442 and peg.4443 and peg.4444 and peg.4465 and peg.4466 and peg.4509 and peg.4700 and peg.4701 and peg.4786 and peg.4787 and peg.480 and peg.4858 and peg.550 and peg.551 and peg.552 and peg.612 and peg.813 and peg.815 and peg.960 and peg.980 and peg.987) or (peg.1173 and peg.1174 and peg.1361 and peg.1508 and peg.1815 and peg.1854 and peg.2022 and peg.2594 and peg.2676 and peg.2677 and peg.2679 and peg.2680 and peg.2682 and peg.2835 and peg.2846 and peg.3079 and peg.317 and peg.318 and peg.319 and peg.3367 and peg.3525 and peg.3618 and peg.3621 and peg.3676 and peg.4184 and peg.4293 and peg.4315 and peg.4316 and peg.4360 and peg.4361 and peg.4411 and peg.4417 and peg.4419 and peg.4420 and peg.4421 and peg.4424 and peg.4425 and peg.4426 and peg.4427 and peg.4428 and peg.4429 and peg.4430 and peg.4431 and peg.4432 and peg.4433 and peg.4434 and peg.4435 and peg.4436 and peg.4437 and peg.4438 and peg.4439 and peg.4440 and peg.4441 and peg.4442 and peg.4443 and peg.4444 and peg.4465 and peg.4466 and peg.4509 and peg.4700 and peg.4701 and peg.4786 and peg.4787 and peg.480 and peg.4858 and peg.550 and peg.551 and peg.552 and peg.612 and peg.813 and peg.815 and peg.960 and peg.980 and peg.987).
- 24 UDP-N-acetylglucosamine + Anteisoheptadecanoyllipoteichoic acid (n=24), linked, unsubstituted <-> 24 UDP + Anteisoheptadecanoyllipoteichoic acid (n=24), linked, N-acetyl-D-glucosamine in the cytosol. anteisoheptadecanoyl-lipoteichoic acid synthesis (n=24), linked, N-acetylglucosamine substituted (EC 2.7.8.-), encoded by peg.4934.
- AMP + H+ + Triphosphate <-> ADP + PPi in the cytosol. adenylate kinase (Inorganic triphosphate) (EC 2.7.4.3), encoded by peg.1414.
- 24 UDP-N-acetylglucosamine + Isotetradecanoyllipoteichoic acid (n=24), linked, unsubstituted <-> 24 UDP + Isotetradecanoyllipoteichoic acid (n=24), linked, N-acetyl-D-glucosamine in the cytosol. isotetradecanoyl-lipoteichoic acid synthesis (n=24), linked, N-acetylglucosamine substituted (EC 2.7.8.-), encoded by peg.4934.
- <-> DNA replication in the cytosol. DNA replication, encoded by (peg.1419 and peg.1510 and peg.2032 and peg.2198 and peg.276 and peg.3203 and peg.3378 and peg.3457 and peg.4139 and peg.4150 and peg.4185 and peg.4854 and peg.4856 and peg.4961 and peg.62 and peg.976) or (peg.1419 and peg.1510 and peg.2032 and peg.2198 and peg.276 and peg.3203 and peg.3378 and peg.3457 and peg.402 and peg.4139 and peg.4150 and peg.4185 and peg.4854 and peg.4856 and peg.4961 and peg.976) or (peg.1419 and peg.1510 and peg.2032 and peg.2198 and peg.276 and peg.3203 and peg.3378 and peg.4139 and peg.4150 and peg.4185 and peg.4854 and peg.4856 and peg.4857 and peg.4961 and peg.62 and peg.976) or (peg.1419 and peg.1510 and peg.2032 and peg.2198 and peg.276 and peg.3203 and peg.3378 and peg.402 and peg.4139 and peg.4150 and peg.4185 and peg.4854 and peg.4856 and peg.4857 and peg.4961 and peg.976).
- H2O + Adenosine 3-5-bisphosphate <-> Phosphate + AMP + H+ in the cytosol. Adenosine 3',5'-bisphosphate 3'(2')-phosphohydrolase (EC 3.1.3.7), encoded by peg.571.
- FADH2 + Ubiquinone-8 <-> FAD + Ubiquinol-8 in the cytosol. succinate dehyrdogenase, encoded by (peg.1595 and peg.1596 and peg.1597 and peg.1598) or (peg.505 and peg.506).
- 24 UDP-N-acetylglucosamine + Isoheptadecanoyllipoteichoic acid (n=24), linked, unsubstituted <-> 24 UDP + Isoheptadecanoyllipoteichoic acid (n=24), linked, N-acetyl-D-glucosamine in the cytosol. isoheptadecanoyl-lipoteichoic acid synthesis (n=24), linked, N-acetylglucosamine substituted (EC 2.7.8.-), encoded by peg.4934.
- NADP + Protein dithiol <-> NADPH + H+ + Protein disulfide in the cytosol. NADPH:protein-disulfide oxidoreductase (EC 1.8.1.8), encoded by peg.486.
- ATP + NH3 + Undecaprenyl-diphospho-N-acetylmuramoyl-(N-acetylglucosamine)-L-alanyl-D-glutamyl-L-lysyl-D-alanyl-D-alanine <-> ADP + Phosphate + H+ + Undecaprenyl-diphospho-N-acetylmuramoyl-(N-acetylglucosamine)-L-alanyl-D-glutaminyl-L-lysyl-D-alanyl-D-alanine in the cytosol. Undecaprenyl-diphospho-N-acetylmuramoyl-(N-acetylglucosamine)- (EC 6.3.1.2), encoded by peg.202.
- NAD + 3-Hydroxyisobutyrate <-> NADH + H+ + 3-Oxo-2-methylpropanoate in the cytosol. 3-Hydroxy-2-methylpropanoate:NAD+ oxidoreductase (EC 1.1.1.31), encoded by (peg.4991) or (peg.3323).
- Carnitine + crotonobetainyl-CoA <-> crotonobetaine + Carnitinyl-CoA in the cytosol. crotonobetainyl-CoA: carnitine CoA transferase, encoded by (peg.11) or (peg.829).
- ALCTT <-> 2-Oxo-3-hydroxyisovalerate in the cytosol. 2-Acetolactate methylmutase (EC 5.4.99.3), encoded by peg.4925.
- 24 UDP-N-acetylglucosamine + Anteisopentadecanoyllipoteichoic acid (n=24), linked, unsubstituted <-> 24 UDP + Anteisopentadecanoyllipoteichoic acid (n=24), linked, N-acetyl-D-glucosamine in the cytosol. anteisopentadecanoyl-lipoteichoic acid synthesis (n=24), linked, N-acetylglucosamine substituted (EC 2.7.8.-), encoded by peg.4934.
- O2 + 2-Octaprenyl-6-methoxyphenol <-> H2O + 2-Octaprenyl-6-methoxy-1,4-benzoquinone in the cytosol. 2-octaprenyl-6-methoxyphenol hydroxylase, encoded by peg.3901.
- H2O + Cyanate <-> Carbamate in the cytosol. carbamate hydro-lyase (EC 4.2.1.104), encoded by peg.1220.
- 24 UDP-N-acetylglucosamine + Isohexadecanoyllipoteichoic acid (n=24), linked, unsubstituted <-> 24 UDP + Isohexadecanoyllipoteichoic acid (n=24), linked, N-acetyl-D-glucosamine in the cytosol. isohexadecanoyl-lipoteichoic acid synthesis (n=24), linked, N-acetylglucosamine substituted (EC 2.7.8.-), encoded by peg.4934.
- 24 UDP-N-acetylglucosamine + Stearoyllipoteichoic acid (n=24), linked, unsubstituted <-> 24 UDP + Stearoyllipoteichoic acid (n=24), linked, N-acetyl-D-glucosamine in the cytosol. stearoyl-lipoteichoic acid synthesis (n=24), linked, N-acetylglucosamine substituted (EC 2.7.8.-), encoded by peg.4934.
- NAD + Dihydrolipoamide <-> NADH + H+ + Lipoamide in the cytosol. Dihydrolipoamide:NAD+ oxidoreductase (EC 1.8.1.4), encoded by (peg.905) or (peg.1180) or (peg.905).
- Acetyl-CoA + dTDP-4-amino-4,6-dideoxy-D-glucose <-> CoA + H+ + dTDP-4-acetamido-4,6-dideoxy-D-galactose in the cytosol. dTDP-4-amino-4,6-dideoxy-D-glucose acetyltransferase, encoded by peg.4940.
- Acetyl-CoA + Spermidine <-> CoA + H+ + N8-Acetylspermidine in the cytosol. Spermidine acetyltransferase (N8) (EC 2.3.1.57), encoded by peg.2539.
- 24 UDP-N-acetylglucosamine + Isopentadecanoyllipoteichoic acid (n=24), linked, unsubstituted <-> 24 UDP + Isopentadecanoyllipoteichoic acid (n=24), linked, N-acetyl-D-glucosamine in the cytosol. isopentadecanoyl-lipoteichoic acid synthesis (n=24), linked, N-acetylglucosamine substituted (EC 2.7.8.-), encoded by peg.4934.
- ATP + heptosyl-heptosyl-kdo2-lipidA <-> ADP + phospho-heptosyl-heptosyl-kdo2-lipidA in the cytosol. LPS heptose kinase I (LPS core synthesis) (EC 2.7.-.-), encoded by peg.4780.
- ADP-L-glycero-D-manno-heptose + phospho-heptosyl-heptosyl-kdo2-lipidA <-> ADP + heptosyl-phospho-heptosyl-heptosyl-kdo2-lipidA in the cytosol. heptosyltransferase III (LPS core synthesis) (EC 2.4.1.-), encoded by peg.4782.
- ATP + heptosyl-phospho-heptosyl-heptosyl-kdo2-lipidA <-> ADP + phospho-heptosyl-phospho-heptosyl-heptosyl-kdo2-lipidA in the cytosol. LPS heptose kinase II (LPS core synthesis), encoded by peg.4774.
- CMP-KDO + phospho-heptosyl-phospho-heptosyl-heptosyl-kdo2-lipidA <-> CMP + kdo-phospho-heptosyl-phospho-heptosyl-heptosyl-kdo2-lipidA in the cytosol. 3-deoxy-D-manno-octulosonic acid transferase III (LPS core biosynthesis), encoded by peg.4773.
- Succinylbenzoyl-CoA <-> CoA + 1-4-Dihydroxy-2-naphthoate in the cytosol. O-Succinylbenzoyl-CoA 1,4-dihydroxy-2-naphthoate-lyase (EC 4.1.3.36), encoded by peg.3239.
- H2O + ATP + GTP + Sulfate <-> Phosphate + PPi + GDP + APS in the cytosol. Sulfate adenyltransferase (EC 2.7.7.4), encoded by peg.3734 and peg.3735.
- <-> RNA transcription in the cytosol. RNA transcription, encoded by peg.2071 and peg.320 and peg.321 and peg.3582 and peg.3619 and peg.4175 and peg.4187 and peg.4297 and peg.4418 and peg.4756 and peg.4859.
- H2O + 5-Hydroxyisourate <-> CO2 + (R)-Allantoin in the cytosol. rxn04132, spontaneous (no gene).
- H2O + 5-Hydroxyisourate <-> CO2 + Allantoin in the cytosol. rxn04133, spontaneous (no gene).
- H2O + Allantoin <-> H+ + Allantoate in the cytosol. Allantoin amidohydrolase (EC 3.5.2.5), encoded by peg.1376.
- Acetyl-CoA + Carboxybiotin-carboxyl-carrier protein <-> Malonyl-CoA + Holo-[carboxylase] in the cytosol. Acetyl-CoA:carbon-dioxide ligase (ADP-forming) (EC 6.4.1.2), encoded by peg.3298 and peg.977.
- ATP + H2CO3 + Holo-[carboxylase] <-> ADP + Phosphate + H+ + Carboxybiotin-carboxyl-carrier protein in the cytosol. biotin-carboxyl-carrier-protein:carbon-dioxide ligase (ADP-forming) (EC 6.3.4.14), encoded by peg.310 and peg.4385 and peg.4386.